One subsystem of halo_keggmodel_30 (Halo-GEM), a genome-scale metabolic model of an organism that the file does not name: 17 reactions and 27 genes.

reaction | equation | compartment | EC | gene rule | PMID
Urea amidohydrolase | H2O + Urea <=> CO2 + 2 Ammonia | system | 3.5.1.5 | g1696 or g1697 or g1698 | -
L-glutamine amidohydrolase | H2O + L-Glutamine <=> Ammonia + L-Glutamate | system | 1.4.1.13, 1.4.7.1, 3.5.1.2, 3.5.1.38 | g3520 or g2283 or g2282 | -
L-glutamate:NAD+ oxidoreductase (deaminating) | H2O + NAD+ + L-Glutamate <=> NADH + Ammonia + 2-Oxoglutarate + H+ | system | 1.4.1.2, 1.4.1.3 | g2828 or g3092 | -
L-Glutamate:NADP+ oxidoreductase (deaminating) | H2O + NADP+ + L-Glutamate <=> NADPH + Ammonia + 2-Oxoglutarate + H+ | system | 1.4.1.3, 1.4.1.4, 1.4.1.13 | g2687 or g2828 or g0536 or g2686 or g2685 | -
L-Alanine:2-oxoglutarate aminotransferase | 2-Oxoglutarate + L-Alanine <=> Pyruvate + L-Glutamate | system | 2.6.1.2 | g3101 | -
acetyl-CoA:L-glutamate N-acetyltransferase | Acetyl-CoA + L-Glutamate <=> CoA + N-Acetyl-L-glutamate | system | 2.3.1.1 | g0345 or g2730 or g1809 | -
N2-Acetyl-L-ornithine:L-glutamate N-acetyltransferase | L-Glutamate + N-Acetylornithine <=> L-Ornithine + N-Acetyl-L-glutamate | system | 2.3.1.35 | g0345 | -
N2-Acetyl-L-ornithine amidohydrolase | H2O + N-Acetylornithine <=> Acetate + L-Ornithine | system | 3.5.1.14, 3.5.1.16 | g2194 or g2207 | -
N-acetyl-L-citrulline amidohydrolase | H2O + N-Acetyl-L-citrulline <=> Acetate + L-Citrulline | system | 3.5.1.16 | g2194 or g2207 | -
Carbamoyl-phosphate:L-ornithine carbamoyltransferase | L-Ornithine + Carbamoyl phosphate <=> Orthophosphate + L-Citrulline | system | 2.1.3.3 | g3244 | -
L-Citrulline:L-aspartate ligase (AMP-forming) | ATP + L-Aspartate + L-Citrulline <=> Diphosphate + AMP + N-(L-Arginino)succinate | system | 6.3.4.5 | g0072 | -
2-(Nomega-L-arginino)succinate arginine-lyase (fumarate-forming) | N-(L-Arginino)succinate <=> L-Arginine + Fumarate | system | 4.3.2.1 | g1809 | -
ATP:N-acetyl-L-glutamate 5-phosphotransferase | ATP + N-Acetyl-L-glutamate <=> ADP + N-Acetyl-L-glutamate 5-phosphate | system | 2.7.2.8 | g2439 | -
N-acetyl-L-glutamate-5-semialdehyde:NADP+ 5-oxidoreductase (phosphrylating) | NADP+ + Orthophosphate + N-Acetyl-L-glutamate 5-semialdehyde <=> NADPH + H+ + N-Acetyl-L-glutamate 5-phosphate | system | 1.2.1.38 | g1903 | -
L-Aspartate:2-oxoglutarate aminotransferase | 2-Oxoglutarate + L-Aspartate <=> L-Glutamate + Oxaloacetate | system | 2.6.1.1 | g2312 or g3648 | -
N2-Acetyl-L-ornithine:2-oxoglutarate aminotransferase | 2-Oxoglutarate + N-Acetylornithine <=> L-Glutamate + N-Acetyl-L-glutamate 5-semialdehyde | system | 2.6.1.11 | g2840 or g2210 | -
Urea:carbon-dioxide ligase (ADP-forming) | ATP + Urea + HCO3- <=> ADP + Orthophosphate + Urea-1-carboxylate | system | 6.3.4.6 | g1534 | -

Genes: g1696, g1697, g1698, g2828, g3092, g2687, g0536, g2686, g2685, g3520, g2283, g2282, g3101, g0345, g2730, g1809, g2312, g3648, g2194, g2207, g1534, g3244, g0072, g2840, g2210, g2439, g1903

Subsystem: Arginine biosynthesis